MetaCyc:tetrahydrofolate biosynthesis II in an organism or community that the file does not name
Subsystem of Model Exported from COBRA Toolbox (emilpaulitz/PCM), a genome-scale metabolic model of an organism or community that the file does not name. It holds 5 reactions and 11 genes.

reaction | equation | compartment | EC | gene rule | PMID
R04638: 7,8-dihydroneopterin 3'-triphosphate diphosphohydrolase | H2O, water + 7,8-Dihydroneopterin 3'-triphosphate => Diphosphate, Pyrophosphate + 3 H+, proton + Dihydroneopterin phosphate | chloroplast | 3.6.1.67 | Potri.008G114300 or Potri.008G114400 or Potri.010G131700 | -
R01716: chorismate:L-glutamine aminotransferase; 2.6.1.85 | Glutamine + H+, proton + Chorismate => Glutamate + 4-Amino-4-deoxychorismate | chloroplast | 2.6.1.85 | - | -
R05553: 4-amino-4-deoxychorismate pyruvate-lyase; 4.1.3.38 | 4-Amino-4-deoxychorismate => Pyruvate + H+, proton + 4-Aminobenzoate; p-ABA | chloroplast | 4.1.3.38 | (At1g24807 and At2g29690 and At3g55870 and (lcl_NC_062968.1_prot_XP_047976789.1_1849 or lcl_NC_062968.1_prot_XP_047983345.1_894)) or (lcl_NC_062968.1_prot_XP_047976789.1_1849 and At2g29690 and At3g55870 and (lcl_NC_062968.1_prot_XP_047976789.1_1849 or lcl_NC_062968.1_prot_XP_047983345.1_894)) or (At1g25220 and At2g29690 and At3g55870 and (lcl_NC_062968.1_prot_XP_047976789.1_1849 or lcl_NC_062968.1_prot_XP_047983345.1_894)) or (At1g24807 and At2g29690 and At5g05730 and (lcl_NC_062968.1_prot_XP_047976789.1_1849 or lcl_NC_062968.1_prot_XP_047983345.1_894)) or (lcl_NC_062968.1_prot_XP_047976789.1_1849 and At2g29690 and At5g05730 and (lcl_NC_062968.1_prot_XP_047976789.1_1849 or lcl_NC_062968.1_prot_XP_047983345.1_894)) or (At1g25220 and At2g29690 and At5g05730 and (lcl_NC_062968.1_prot_XP_047976789.1_1849 or lcl_NC_062968.1_prot_XP_047983345.1_894)) | -
R03067: (7,8-dihydropterin-6-yl)methyl diphosphate:4-aminobenzoate 2-amino-4-hydroxy-7,8-dihydropteridine-6-methenyltransferase | 4-Aminobenzoate; p-ABA + 6-Hydroxymethyl-7,8-dihydropterin diphosphate => Diphosphate, Pyrophosphate + 3 H+, proton + Dihydropteroate | chloroplast | 2.5.1.15 | - | -
R03504: 7,8-dihydroneopterin glycolaldehyde-lyase [6-(hydroxymethyl)-7,8-dihydropterin-forming] | 7,8-Dihydroneopterin => 6-(Hydroxymethyl)-7,8-dihydropterin + Glycolaldehyde | chloroplast | 4.1.2.25 | Potri.016G067200 | -